AGORA2 Staphylococcus aureus subsp aureus CIG1096: Citric acid cycle
Organism: Staphylococcus aureus subsp aureus CIG1096
21 reactions and 21 genes.

1. aconitase (half-reaction A, Citrate hydro-lyase), EC 4.2.1.3
   Citrate <-> cis-Aconitate + H2O  (cytosol)
   Genes: SACIG1096_RS13410 and unknown gene

2. aconitase (half-reaction B, Isocitrate hydro-lyase), EC 4.2.1.3
   cis-Aconitate + H2O <-> Isocitrate  (cytosol)
   Genes: unknown gene and SACIG1096_RS13410

3. isocitrate dehydrogenase NAD irreversible
   Isocitrate + NAD+ -> 2-Oxoglutarate + CO2 + NADH  (cytosol)

4. 2-oxoglutarate synthase (rev), EC 1.2.7.3
   CO2 + Reduced ferredoxin + Succinyl-CoA <-> 2-Oxoglutarate + CoA + Oxidized ferredoxin + H+  (cytosol)
   Genes: SACIG1096_RS13125 or SACIG1096_RS13130

5. 2-oxoglutarate dehydrogenase, EC 1.2.4.2
   2-Oxoglutarate + H+ + Thiamine diphosphate -> 3-Carboxy-1-hydroxypropyl-ThPP + CO2  (cytosol)
   Genes: 931443.3.1891_12.peg or 931443.3.1892_11.peg

6. 3-Carboxy-1-hydroxypropyl-ThPP:lipoamide, EC 1.2.4.2
   3-Carboxy-1-hydroxypropyl-ThPP + lipoamide <-> S-Succinyldihydrolipoamide + Thiamine diphosphate  (cytosol)
   Genes: 931443.3.1891_12.peg or 931443.3.1892_11.peg

7. Isocitrate Dehydrogenase (NADP), EC 1.1.1.42
   Isocitrate + NADP+ -> 2-Oxoglutarate + CO2 + NADPH  (cytosol)
   Genes: 931443.3.2241_7.peg

8. Oxaloacetate synthase, reversible, EC 2.3.3.1, 2.3.3.3, 4.1.3.7
   Citrate + CoA + H+ <-> Acetyl-CoA + H2O + Oxaloacetate  (cytosol)
   Genes: 931443.3.2242.peg

9. Malate Dehydrogenase, EC 1.1.1.299, 1.1.1.37
   L-malate + NAD+ <-> H+ + NADH + Oxaloacetate  (cytosol)
   Genes: 931443.3.770_38.peg

10. phosphoenolpyruvate carboxykinase, EC 4.1.1.49
   ATP + Oxaloacetate -> ADP + CO2 + Phosphoenolpyruvate  (cytosol)
   Genes: 931443.3.2332_20.peg

11. succinate dehyrdogenase, EC 1.3.99.1
   FADH2 + Ubiquinone-8 <-> FAD + Ubiquinol-8  (cytosol)
   Genes: (SACIG1096_RS12415 and SACIG1096_RS12420) or SACIG1096_RS12410

12. fumarate reductase, EC 1.3.99.1
   Fumarate + Ubiquinol-8 -> Ubiquinone-8 + Succinate  (cytosol)

13. succinate dehydrogenase, EC 1.3.5.2
   FAD + Succinate <-> FADH2 + Fumarate  (cytosol)
   Genes: SACIG1096_RS12415 and SACIG1096_RS12420 and SACIG1096_RS12410

14. Fumarase, EC 4.2.1.2
   Fumarate + H2O <-> L-malate  (cytosol)
   Genes: 931443.3.2394_36.peg

15. (S)-Malate:FAD oxidoreductase, irreversible
   FAD + L-malate -> FADH2 + Oxaloacetate  (cytosol)
   Genes: SACIG1096_RS05375 or SACIG1096_RS06540

16. Malate dehydrogenase (ubiquinone 8 as acceptor), EC 1.1.5.4
   L-malate + Ubiquinone-8 -> Oxaloacetate + Ubiquinol-8  (cytosol)
   Genes: 931443.3.199_40.peg

17. Malate dehydrogenase (menaquinone 8 as acceptor), EC 1.1.5.4
   L-malate + Menaquinone 8 -> Menaquinol 8 + Oxaloacetate  (cytosol)
   Genes: 931443.3.199_40.peg

18. succinate dehydrogenase (irreversible), EC 1.3.5.2
   Ubiquinone-8 + Succinate -> Fumarate + Ubiquinol-8  (cytosol)
   Genes: 931443.3.1620_32.peg or 931443.3.1621_27.peg or 931443.3.1622_28.peg

19. succinate dehydrogenase (irreversible) (menaquinone8)
   Menaquinone 8 + Succinate -> Fumarate + Menaquinol 8  (cytosol)
   Genes: 931443.3.1620_32.peg or 931443.3.1621_27.peg or 931443.3.1622_28.peg

20. succinyl-CoA synthetase (ADP-forming), EC 6.2.1.5
   ATP + CoA + Succinate <-> ADP + phosphate + Succinyl-CoA  (cytosol)
   Genes: 931443.3.1723_21.peg or 931443.3.1724_20.peg

21. succinyl-CoA:enzyme N6-(dihydrolipoyl)lysine S-succinyltransferase, irreversible
   dihydrolipoamide + Succinyl-CoA -> S-Succinyldihydrolipoamide + CoA  (cytosol)
   Genes: 931443.3.1891_12.peg or 931443.3.1892_11.peg

Genes: 931443.3.1891_12.peg, 931443.3.1892_11.peg, SACIG1096_RS13410, 931443.3.2394_36.peg, 931443.3.2241_7.peg, SACIG1096_RS05375, SACIG1096_RS06540, 931443.3.770_38.peg, 931443.3.199_40.peg, 931443.3.2242.peg, SACIG1096_RS13125, SACIG1096_RS13130, 931443.3.2332_20.peg, SACIG1096_RS12415, SACIG1096_RS12420, SACIG1096_RS12410, 931443.3.1620_32.peg, 931443.3.1621_27.peg, 931443.3.1622_28.peg, 931443.3.1723_21.peg, 931443.3.1724_20.peg